filtered-Reactions.tbl (DriesClose/Validation-PaRMMoSaHN): methylglyoxal degradation III
Organism: an organism or community that the file does not name
23 reactions and 5 genes.

reaction | equation | compartment | EC | gene rule | PMID
Glycerol:NAD+ oxidoreductase | NAD + Glycerol <=> H+ + NADH + D-Glyceraldehyde | cytosol | 1.1.1.1 | OCPOBL_06535 or OCPOBL_15640 or OCPOBL_23490 | -
Glycerol:NADP+ oxidoreductase | NADP + Glycerol <=> H+ + NADPH + D-Glyceraldehyde | cytosol | 1.1.1.2 | OCPOBL_02805 or OCPOBL_23490 | -
Xylitol:NADP+ oxidoreductase | NADP + Xylitol <=> H+ + NADPH + Xylose | cytosol | 1.1.1.21, 1.1.1.139 | OCPOBL_23490 | -
L-Arabitol:NAD+ 1-oxidoreductase | NAD + L-Lyxitol <=> H+ + NADH + L-Arabinose | cytosol | 1.1.1.21, 1.1.1.139 | OCPOBL_23490 | -
L-Arabitol:NADP+ 1-oxidoreductase | NADP + L-Lyxitol <=> H+ + NADPH + L-Arabinose | cytosol | 1.1.1.21, 1.1.1.139 | OCPOBL_23490 | -
D-Glucitol:NADP+ 1-oxidoreductase | NADP + Sorbitol <=> H+ + D-Glucose + NADPH | cytosol | 1.1.1.21, 1.1.1.139 | OCPOBL_23490 | -
Propane-1,2-diol:NAD+ 1-oxidoreductase | NADP + 1,2-Propanediol <=> H+ + NADPH + Lactaldehyde | cytosol | 1.1.1.21, 1.1.1.139 | OCPOBL_23490 | -
Lactaldehyde:NAD+ 1-oxidoreductase | NAD + Lactaldehyde <=> H+ + NADH + 2-Oxopropanal | cytosol | 1.1.1.21, 1.1.1.139 | OCPOBL_23490 | -
(R)-Lactaldehyde:NAD+ oxidoreductase | NAD + D-Lactaldehyde <=> H+ + NADH + 2-Oxopropanal | cytosol | 1.1.1.78 | OCPOBL_05505 or OCPOBL_23490 | -
Alditol:NAD+ 1-oxidoreductase | NAD + Alditol <=> H+ + NADH + Aldose | cytosol | 1.1.1.21, 1.1.1.139 | OCPOBL_23490 | -
Alditol:NADP+ 1-oxidoreductase | NADP + Alditol <=> H+ + NADPH + Aldose | cytosol | 1.1.1.21, 1.1.1.139 | OCPOBL_23490 | -
galactitol:NAD+ 1-oxidoreductase | H+ + NADH + Galactose <=> NAD + Dulcose | cytosol | 1.1.1.21, 1.1.1.139 | OCPOBL_23490 | -
galactitol:NADP+ 1-oxidoreductase | H+ + NADPH + Galactose <=> NADP + Dulcose | cytosol | 1.1.1.21, 1.1.1.139 | OCPOBL_23490 | -
galactitol:NAD+ 1-oxidoreductase | H+ + NADH + beta D-Galactose <=> NAD + Dulcose | cytosol | 1.1.1.21, 1.1.1.139 | OCPOBL_23490 | -
galactitol:NADP+ 1-oxidoreductase | H+ + NADPH + beta D-Galactose <=> NADP + Dulcose | cytosol | 1.1.1.21, 1.1.1.139 | OCPOBL_23490 | -
xylitol:NADP+ oxidoreductase | NADP + Xylitol <=> H+ + NADPH + alpha-D-Xylose | cytosol | 1.1.1.21, 1.1.1.139 | OCPOBL_23490 | -
xylitol:NADP+ oxidoreductase | NADP + Xylitol <=> H+ + NADPH + beta-D-Xylose | cytosol | 1.1.1.21, 1.1.1.139 | OCPOBL_23490 | -
L-Arabitol:NAD+ 1-oxidoreductase | NAD + L-Lyxitol <=> H+ + NADH + beta-L-Arabinose | cytosol | 1.1.1.21, 1.1.1.139 | OCPOBL_23490 | -
L-Arabitol:NADP+ 1-oxidoreductase | NADP + L-Lyxitol <=> H+ + NADPH + beta-L-Arabinose | cytosol | 1.1.1.21, 1.1.1.139 | OCPOBL_23490 | -
L-Arabitol:NAD+ 1-oxidoreductase | NAD + L-Lyxitol <=> H+ + NADH + alpha-L-Arabinose | cytosol | 1.1.1.21, 1.1.1.139 | OCPOBL_23490 | -
L-Arabitol:NADP+ 1-oxidoreductase | NADP + L-Lyxitol <=> H+ + NADPH + alpha-L-Arabinose | cytosol | 1.1.1.21, 1.1.1.139 | OCPOBL_23490 | -
Propane-1,2-diol:NAD+ 1-oxidoreductase | NADP + (2S)-propane-1,2-diol <=> H+ + NADPH + L-Lactaldehyde | cytosol | 1.1.1.21, 1.1.1.139 | OCPOBL_23490 | -
Propane-1,2-diol:NAD+ 1-oxidoreductase | NADP + (R)-1,2-Propanediol <=> H+ + NADPH + D-Lactaldehyde | cytosol | 1.1.1.21, 1.1.1.139 | OCPOBL_23490 | -

Genes: OCPOBL_06535, OCPOBL_15640, OCPOBL_23490, OCPOBL_02805, OCPOBL_05505